# DNA replication - Cutibacterium acnes subsp. defendens ATCC 11828
KEGG pathway pad03030
Organism: Cutibacterium acnes subsp. defendens ATCC 11828 (Prokaryotes > Bacteria > Actinomycetota > Cutibacterium)
Derived from the reference map by orthology, which does not show that the pathway is active here.
Only part of this genome's gene assignments is listed here.
Class: Genetic Information Processing > Replication and repair

[Genes]
- ligA (TIIST44_00935): NAD-dependent DNA ligase LigA [K01972; EC 6.5.1.2]
- TIIST44_04025: replicative DNA helicase [K02314; EC 5.6.2.3]
- TIIST44_09855: DNA primase [K02316; EC 2.7.7.101]
- TIIST44_10565: DNA polymerase I [K02335; EC 2.7.7.7]
- dnaE (TIIST44_08885): DNA polymerase III subunit alpha [K02337; EC 2.7.7.7]
- TIIST44_04620: DNA polymerase III subunit beta [K02338; EC 2.7.7.7]
- TIIST44_10170: DNA polymerase III, delta subunit [K02340; EC 2.7.7.7]
- TIIST44_05915: DNA polymerase III subunit delta' [K02341; EC 2.7.7.7]
- TIIST44_01455: putative DNA polymerase III epsilon subunit (exonuclease) [K02342; EC 2.7.7.7]
- TIIST44_10850: hypothetical protein [K02342; EC 2.7.7.7]
- TIIST44_05710: DNA polymerase III, subunit gamma and tau [K02343; EC 2.7.7.7]
- TIIST44_01000: single-strand binding family protein [K03111]
- TIIST44_03955: single-strand binding family protein [K03111]
- TIIST44_01465: ribonuclease H [K03469; EC 3.1.26.4]
- rnhB (TIIST44_00140): ribonuclease HII [K03470; EC 3.1.26.4]
